De Novo Triacylglycerol Biosynthesis TG(18:1(9Z)/15:0/22:6(4Z,7Z,10Z,13Z,16Z,19Z)) (SMP0135839)

Organism: Mus musculus
Category: Metabolite Pathway / Metabolic

Summary:
A triglyceride (TG, triacylglycerol, TAG, or triacylglyceride) is an ester derived from glycerol and three fatty acids. Triglycerides are the main constituents of body fat in humans and other animals, as well as vegetable fat. They are also present in the blood to enable the bidirectional transference of adipose fat and blood glucose from the liver, and are a major component of human skin oils. (Wikipedia) De novo biosynthesis of triglycerides is also known as the phosphatidic acid pathway, and it is mainly associated with the liver and adipose tissue. All membrane-localized enzymes are coloured dark green in the image. First, dihydroxyacetone phosphate (or glycerone phosphate) from glycolysis is used by the cytosolic enzyme glycerol-3-phosphate dehydrogenase [NAD(+)] to synthesize sn-glycerol 3-phosphate. Second, the mitochondrial outer membrane enzyme glycerol-3-phosphate acyltransferase esterifies an acyl-group to the sn-1 position of sn-glycerol 3-phosphate to form 1-acyl-sn-glycerol 3-phosphate (lysophosphatidic acid or LPA). The next three steps are localized to the endoplasmic reticulum membrane. The enzyme 1-acyl-sn-glycerol-3-phosphate acyltransferase converts LPA into phosphatidic acid (1,2-diacyl-sn-glycerol 3-phosphate) by esterifying an acyl-group to the sn-2 position of the glycerol backbone. Next, magnesium-dependent phosphatidate phosphatase catalyzes the conversion of phosphatidic acid into diacylglycerol. Last, the enzyme diacylglycerol O-acyltransferase synthesizes triacylglycerol from diacylglycerol and a fatty acyl-CoA.

Reactions among these elements:
1. Dihydroxyacetone phosphate + NADH => Glycerol 3-phosphate + NAD; catalysed by Glycerol-3-phosphate dehydrogenase [NAD(+)], cytoplasmic (Gpd1)
2. Oleoyl-CoA + Glycerol 3-phosphate => Coenzyme A + LysoPA(18:1(9Z)/0:0); catalysed by Glycerol-3-phosphate acyltransferase (Gpam), glycerol-3-phosphate acyltransferase
3. LysoPA(18:1(9Z)/0:0) + Pentadecanoyl-CoA => Coenzyme A + PA(18:1(9Z)/15:0); catalysed by 1-Acyl-sn-glycerol-3-phosphate acyltransferase
4. PA(18:1(9Z)/15:0) + Water => DG(18:1(9Z)/15:0/0:0) + Phosphate; catalysed by Phosphatidate phosphatase
5. DG(18:1(9Z)/15:0/0:0) + Docosahexaenoyl-CoA => TG(18:1(9Z)/15:0/22:6(4Z,7Z,10Z,13Z,16Z,19Z)) + Coenzyme A; catalysed by Diacylglycerol O-acyltransferase

Proteins:
Glycerol-3-phosphate dehydrogenase [NAD(+)], cytoplasmic (Gpd1, P13707); Glycerol-3-phosphate dehydrogenase [NAD(+)], cytoplasmic (Gpd1, Q5DTS5); Glycerol-3-phosphate acyltransferase; 1-acyl-sn-glycerol-3-phosphate acyltransferase

Genes in the diagram:
Gpam, Agpat1, Lpin1, Dgat1

Metabolites:
Coenzyme A; DG(18:1(9Z)/15:0/0:0); Dihydroxyacetone phosphate; Docosahexaenoyl-CoA; Glycerol 3-phosphate; Hydrogen Ion; LysoPA(18:1(9Z)/0:0); NAD; NADH; Oleoyl-CoA; PA(18:1(9Z)/15:0); Pentadecanoyl-CoA; Phosphate; TG(18:1(9Z)/15:0/22:6(4Z,7Z,10Z,13Z,16Z,19Z)); Water

References:
PMID 3027100, PMID 3755721, PMID 3015943, PMID 1721057, PMID 16682971, PMID 16141072, PMID 9299423, PMID 14656967, PMID 15367102, PMID 11792863, PMID 11138012, PMID 9789033